Path2Models BMID000000141204: Arachidonic acid metabolism
Organism: Staphylococcus epidermidis (strain ATCC 35984 / RP62A)
3 reactions and 4 genes.
The model assigns no subsystems; reactions are grouped by the KEGG pathway of their KEGG reaction, so a group may be only a fragment of its pathway. Arrows are two-way because the pipeline did not curate directions.

1. Glutathione: 15-HPETE oxidoreductase, EC 1.11.1.9
   15(S)-HPETE(1-) + 2 glutathione ⇌ glutathione disulfide(2-) + H2O + 15(S)-HETE(1-)  (intracellular)
   Genes: SERP0872 or SERP2194

2. Glutathione: 5-HPETE oxidoreductase, EC 1.11.1.9
   2 glutathione + 5(S)-HPTE ⇌ glutathione disulfide(2-) + H2O + 5-hydroxy-6E,8Z,11Z,14Z-icosatetraenoate  (intracellular)
   Genes: SERP0872 or SERP2194

3. (5-Glutamyl)-peptide:amino-acid 5-glutamyltransferase, EC 2.3.2.2
   H(+) + an L-amino acid + leukotriene C4 ⇌ 5-L-glutamyl amino acid + leukotriene D4  (intracellular)
   Genes: SERP2103 or MetaCyc_GJJB_2180_MONOMER